Methylococcus_capsulatus_Bath-GEM_v1.0 (Riemer1818/cattlelyst_models_2021): Nucleotides
Organism: Methylococcus capsulatus str. Bath
6 reactions and 11 genes.
The model file names no subsystems; reactions are grouped by the subsystem or pathway that their identifiers have in BiGG, VMH, KEGG or MetaCyc, so a group may be only a fragment of its pathway.

1. 3'-Phospho-5'-adenylyl sulfate 3'-phosphohydrolase, EC 3.1.3.7
   H2O + 3'-phosphoadenosine-5'-phosphosulfate -> adenosine 5'-phosphosulfate + phosphate  (cytosol)
   Genes: cysQ [MCA2983] or cysC [MCA2204] or cysN [MCA2628]
   KEGG R00508; MetaNetX MNXR966

2. Deoxyguanosine kinase, EC 2.7.1.113, 2.7.1.145, 2.7.1.74
   ATP + 2'-deoxyguanosine -> ADP + dGMP(2-) + H(+)  (cytosol)
   Genes: MCA_RS02225 [MCA0448] or yfbR [MCA0827] or MCA_RS06525 [MCA1322] or surE [MCA2418]
   Rhea 19201, 19202; KEGG R01967; MetaNetX MNXR1527

3. Nucleoside-diphosphatase (dCDP), EC 3.6.1.12, 3.6.1.6
   dCDP + H2O <-> dCMP(2-) + H(+) + phosphate  (cytosol)
   Genes: cmk [MCA1414]
   KEGG R01667; MetaNetX MNXR55753

4. Nucleoside-diphosphate kinase (ATP dIDP), EC 2.7.4.6
   ATP + dIDP <-> ADP + dITP  (cytosol)
   Genes: ndk [MCA2886]
   Rhea 30939, 30940; KEGG R03530; MetaNetX MNXR55758

5. Sulfate adenylyltransferase, EC 2.7.7.4
   ATP + H(+) + sulfate -> adenosine 5'-phosphosulfate + diphosphate(3-)  (cytosol)
   Genes: cysN [MCA2628] or cysD [MCA2629]
   Rhea 18133, 18134; KEGG R00529; MetaNetX MNXR4764

6. Uridylate kinase (dUMP), mitochondrial, EC 2.7.4.13, 2.7.4.4, 2.7.4.9
   ATP + dUMP <-> ADP + dUDP  (cytosol)
   Genes: tmk [MCA1996]
   Rhea 30655, 30656; KEGG R02098; MetaNetX MNXR56041

Genes: cysQ, cysC, cysN, MCA_RS02225, yfbR, MCA_RS06525, surE, cmk, ndk, cysD, tmk